Pathway: Biosynthesis of amino acids - Moraxella catarrhalis 25239
KEGG pathway mcat01230
Organism: Moraxella catarrhalis 25239 (Prokaryotes > Bacteria > other Gammaproteobacteria > Moraxella)
The steps and any description are KEGG's general ones. This genome's genes are matched to them by orthology.
Class: Pathway map

## Valine/isoleucine biosynthesis, pyruvate => valine / 2-oxobutanoate => isoleucine (module M00019, complete in this genome)
(1) Pyruvate => (S)-2-Acetolactate. (S)-2-Acetolactate + CO2 <=> 2 Pyruvate (R00226, EC 2.2.1.6). Catalysed by acetolactate synthase I/II/III large subunit: ilvI (MC25239_01480); acetolactate synthase I/III small subunit: ilvH (MC25239_01479).
(2) (S)-2-Acetolactate <=> 3-Hydroxy-3-methyl-2-oxobutanoic acid (R05071, EC 1.1.1.86). Catalysed by ketol-acid reductoisomerase: ilvC (MC25239_01478).
(3) 3-Hydroxy-3-methyl-2-oxobutanoic acid => (R)-2,3-Dihydroxy-3-methylbutanoate. (R)-2,3-Dihydroxy-3-methylbutanoate + NADP+ <=> 3-Hydroxy-3-methyl-2-oxobutanoic acid + NADPH + H+ (R04440, EC 1.1.1.86). Catalysed by ketol-acid reductoisomerase: ilvC.
Alternative to steps 2-3: (S)-2-Acetolactate => (R)-2,3-Dihydroxy-3-methylbutanoate. (R)-2,3-Dihydroxy-3-methylbutanoate + NADP+ <=> (S)-2-Acetolactate + NADPH + H+ (R04439, EC 1.1.1.86). Catalysed by ketol-acid reductoisomerase: ilvC.
(4) (R)-2,3-Dihydroxy-3-methylbutanoate => 3-Methyl-2-oxobutanoic acid. (R)-2,3-Dihydroxy-3-methylbutanoate <=> 3-Methyl-2-oxobutanoic acid + H2O (R04441, EC 4.2.1.9). Catalysed by dihydroxy-acid dehydratase: ilvD (MC25239_00481).
(5) 3-Methyl-2-oxobutanoic acid <=> L-Valine. L-Valine + 2-Oxoglutarate <=> 3-Methyl-2-oxobutanoic acid + L-Glutamate (R01214, EC 2.6.1.42). Catalysed by branched-chain amino acid aminotransferase: ilvE (MC25239_01112).
(6) New starting compound: 2-Oxobutanoate => (S)-2-Aceto-2-hydroxybutanoate. Pyruvate + 2-Oxobutanoate <=> (S)-2-Aceto-2-hydroxybutanoate + CO2 (R08648, EC 2.2.1.6). Catalysed by acetolactate synthase I/II/III large subunit: ilvI; acetolactate synthase I/III small subunit: ilvH.
(7) (S)-2-Aceto-2-hydroxybutanoate <=> (R)-3-Hydroxy-3-methyl-2-oxopentanoate (R05069, EC 1.1.1.86). Catalysed by ketol-acid reductoisomerase: ilvC.
(8) (R)-3-Hydroxy-3-methyl-2-oxopentanoate => (R)-2,3-Dihydroxy-3-methylpentanoate. (R)-2,3-Dihydroxy-3-methylpentanoate + NADP+ <=> (R)-3-Hydroxy-3-methyl-2-oxopentanoate + NADPH + H+ (R05068, EC 1.1.1.86). Catalysed by ketol-acid reductoisomerase: ilvC.
(9) (R)-2,3-Dihydroxy-3-methylpentanoate => (S)-3-Methyl-2-oxopentanoic acid. (R)-2,3-Dihydroxy-3-methylpentanoate <=> (S)-3-Methyl-2-oxopentanoic acid + H2O (R05070, EC 4.2.1.9). Catalysed by dihydroxy-acid dehydratase: ilvD.
(10) (S)-3-Methyl-2-oxopentanoic acid <=> L-Isoleucine. L-Isoleucine + 2-Oxoglutarate <=> (S)-3-Methyl-2-oxopentanoic acid + L-Glutamate (R02199, EC 2.6.1.42). Catalysed by branched-chain amino acid aminotransferase: ilvE.

## Shikimate pathway, phosphoenolpyruvate + erythrose-4P => chorismate (module M00022, complete in this genome)
(1) Phosphoenolpyruvate + D-Erythrose 4-phosphate => 2-Dehydro-3-deoxy-D-arabino-heptonate 7-phosphate. Phosphoenolpyruvate + D-Erythrose 4-phosphate + H2O <=> 2-Dehydro-3-deoxy-D-arabino-heptonate 7-phosphate + Orthophosphate (R01826, EC 2.5.1.54). Catalysed by 3-deoxy-7-phosphoheptulonate synthase: aroF (MC25239_01135).
(2) 2-Dehydro-3-deoxy-D-arabino-heptonate 7-phosphate => 3-Dehydroquinate. 2-Dehydro-3-deoxy-D-arabino-heptonate 7-phosphate <=> 3-Dehydroquinate + Orthophosphate (R03083, EC 4.2.3.4). Catalysed by 3-dehydroquinate synthase: aroB (MC25239_01391).
(3) 3-Dehydroquinate => 3-Dehydroshikimate. 3-Dehydroquinate <=> 3-Dehydroshikimate + H2O (R03084, EC 4.2.1.10). Catalysed by 3-dehydroquinate dehydratase II: aroQ (MC25239_01078).
(4) 3-Dehydroshikimate => Shikimate. Shikimate + NADP+ <=> 3-Dehydroshikimate + NADPH + H+ (R02413, EC 1.1.1.25). Catalysed by shikimate dehydrogenase: aroE (MC25239_00257).
(5) Shikimate => Shikimate 3-phosphate. ATP + Shikimate <=> ADP + Shikimate 3-phosphate (R02412, EC 2.7.1.71). Catalysed by shikimate kinase: aroK (MC25239_01392).
(6) Shikimate 3-phosphate => 5-O-(1-Carboxyvinyl)-3-phosphoshikimate. Phosphoenolpyruvate + Shikimate 3-phosphate <=> Orthophosphate + 5-O-(1-Carboxyvinyl)-3-phosphoshikimate (R03460, EC 2.5.1.19). Catalysed by cyclohexadieny/prephenate dehydrogenase / 3-phosphoshikimate 1-carboxyvinyltransferase: aroA (MC25239_00892).
(7) 5-O-(1-Carboxyvinyl)-3-phosphoshikimate => Chorismate. 5-O-(1-Carboxyvinyl)-3-phosphoshikimate <=> Chorismate + Orthophosphate (R01714, EC 4.2.3.5). Catalysed by chorismate synthase: aroC (MC25239_01129).

## Histidine biosynthesis, PRPP => histidine (module M00026, complete in this genome)
(1) 5-Phospho-alpha-D-ribose 1-diphosphate => 1-(5-Phospho-D-ribosyl)-ATP. 1-(5-Phospho-D-ribosyl)-ATP + Diphosphate <=> ATP + 5-Phospho-alpha-D-ribose 1-diphosphate (R01071, EC 2.4.2.17). Catalysed by ATP phosphoribosyltransferase: hisG (MC25239_01662); ATP phosphoribosyltransferase regulatory subunit: hisZ (MC25239_00816).
(2) 1-(5-Phospho-D-ribosyl)-ATP => Phosphoribosyl-AMP. 1-(5-Phospho-D-ribosyl)-ATP + H2O <=> Phosphoribosyl-AMP + Diphosphate (R04035, EC 3.6.1.31). Catalysed by phosphoribosyl-AMP cyclohydrolase / phosphoribosyl-ATP pyrophosphohydrolase: hisE (MC25239_00165).
(3) Phosphoribosyl-AMP => 5-(5-Phospho-D-ribosylaminoformimino)-1-(5-phosphoribosyl)-imidazole-4-carboxamide. Phosphoribosyl-AMP + H2O <=> 5-(5-Phospho-D-ribosylaminoformimino)-1-(5-phosphoribosyl)-imidazole-4-carboxamide (R04037, EC 3.5.4.19). Catalysed by phosphoribosyl-AMP cyclohydrolase / phosphoribosyl-ATP pyrophosphohydrolase: hisE.
(4) 5-(5-Phospho-D-ribosylaminoformimino)-1-(5-phosphoribosyl)-imidazole-4-carboxamide <=> N-(5'-Phospho-D-1'-ribulosylformimino)-5-amino-1-(5''-phospho-D-ribosyl)-4-imidazolecarboxamide (R04640, EC 5.3.1.16). Catalysed by phosphoribosylformimino-5-aminoimidazole carboxamide ribotide isomerase: hisA (MC25239_01416).
(5) N-(5'-Phospho-D-1'-ribulosylformimino)-5-amino-1-(5''-phospho-D-ribosyl)-4-imidazolecarboxamide => D-erythro-1-(Imidazol-4-yl)glycerol 3-phosphate. N-(5'-Phospho-D-1'-ribulosylformimino)-5-amino-1-(5''-phospho-D-ribosyl)-4-imidazolecarboxamide + L-Glutamine <=> D-erythro-1-(Imidazol-4-yl)glycerol 3-phosphate + 1-(5'-Phosphoribosyl)-5-amino-4-imidazolecarboxamide + L-Glutamate (R04558, EC 4.3.2.10). Catalysed by imidazole glycerol-phosphate synthase subunit HisF: hisF (MC25239_01702); imidazole glycerol-phosphate synthase subunit HisH: hisH1 (MC25239_01761).
(6) D-erythro-1-(Imidazol-4-yl)glycerol 3-phosphate => 3-(Imidazol-4-yl)-2-oxopropyl phosphate. D-erythro-1-(Imidazol-4-yl)glycerol 3-phosphate <=> 3-(Imidazol-4-yl)-2-oxopropyl phosphate + H2O (R03457, EC 4.2.1.19). Catalysed by imidazoleglycerol-phosphate dehydratase: hisB (MC25239_01760).
(7) 3-(Imidazol-4-yl)-2-oxopropyl phosphate => L-Histidinol phosphate. L-Histidinol phosphate + 2-Oxoglutarate <=> 3-(Imidazol-4-yl)-2-oxopropyl phosphate + L-Glutamate (R03243, EC 2.6.1.9). Catalysed by histidinol-phosphate aminotransferase: hisC (MC25239_01660).
(8) L-Histidinol phosphate => L-Histidinol. Reaction R03013. No gene is listed for this step.
(9) L-Histidinol => L-Histidinal. L-Histidinol + NAD+ <=> L-Histidinal + NADH + H+ (R03012, EC 1.1.1.23). Catalysed by histidinol dehydrogenase: hisD (MC25239_01661).
(10) L-Histidinal => L-Histidine. L-Histidinal + H2O + NAD+ <=> L-Histidine + NADH + H+ (R01163, EC 1.1.1.23). Catalysed by histidinol dehydrogenase: hisD.

## Tryptophan biosynthesis, chorismate => tryptophan (module M00023, complete in this genome)
(1) Chorismate => Anthranilate. Chorismate + Ammonia <=> Anthranilate + Pyruvate + H2O (R00985, EC 4.1.3.27). Catalysed by anthranilate synthase component I: trpE (MC25239_00266); anthranilate synthase component II: trpG (MC25239_00859). Alternatively: Chorismate + L-Glutamine <=> Anthranilate + Pyruvate + L-Glutamate (R00986, EC 4.1.3.27). Catalysed by anthranilate synthase component I: trpE; anthranilate synthase component II: trpG.
(2) Anthranilate => N-(5-Phospho-D-ribosyl)anthranilate. N-(5-Phospho-D-ribosyl)anthranilate + Diphosphate <=> Anthranilate + 5-Phospho-alpha-D-ribose 1-diphosphate (R01073, EC 2.4.2.18). Catalysed by anthranilate phosphoribosyltransferase: trpD2 (MC25239_00858).
(3) N-(5-Phospho-D-ribosyl)anthranilate <=> 1-(2-Carboxyphenylamino)-1-deoxy-D-ribulose 5-phosphate (R03509, EC 5.3.1.24). Catalysed by phosphoribosylanthranilate isomerase: trpF (MC25239_01381).
(4) 1-(2-Carboxyphenylamino)-1-deoxy-D-ribulose 5-phosphate => Indoleglycerol phosphate. 1-(2-Carboxyphenylamino)-1-deoxy-D-ribulose 5-phosphate <=> Indoleglycerol phosphate + CO2 + H2O (R03508, EC 4.1.1.48). Catalysed by indole-3-glycerol phosphate synthase: trpC (MC25239_00857).
(5) Indoleglycerol phosphate => L-Tryptophan. L-Serine + Indoleglycerol phosphate <=> L-Tryptophan + D-Glyceraldehyde 3-phosphate + H2O (R02722, EC 4.2.1.20). Catalysed by tryptophan synthase alpha chain: trpA (MC25239_01379); tryptophan synthase beta chain: trpB (MC25239_01380).

## Threonine biosynthesis, aspartate => homoserine => threonine (module M00018, complete in this genome)
(1) L-Aspartate => 4-Phospho-L-aspartate. ATP + L-Aspartate <=> ADP + 4-Phospho-L-aspartate (R00480, EC 2.7.2.4). Catalysed by aspartate kinase: lysC (MC25239_00583).
(2) 4-Phospho-L-aspartate => L-Aspartate 4-semialdehyde. L-Aspartate 4-semialdehyde + Orthophosphate + NADP+ <=> 4-Phospho-L-aspartate + NADPH + H+ (R02291, EC 1.2.1.11). Catalysed by aspartate-semialdehyde dehydrogenase: asd (MC25239_01205).
(3) L-Aspartate 4-semialdehyde => L-Homoserine. L-Homoserine + NAD+ <=> L-Aspartate 4-semialdehyde + NADH + H+ (R01773, EC 1.1.1.3). Catalysed by homoserine dehydrogenase: hom (MC25239_00502). Alternatively: L-Homoserine + NADP+ <=> L-Aspartate 4-semialdehyde + NADPH + H+ (R01775, EC 1.1.1.3). Catalysed by homoserine dehydrogenase: hom.
(4) L-Homoserine => O-Phospho-L-homoserine. ATP + L-Homoserine <=> ADP + O-Phospho-L-homoserine (R01771, EC 2.7.1.39). Catalysed by homoserine kinase type II: thrB (MC25239_01701).
(5) O-Phospho-L-homoserine => L-Threonine. O-Phospho-L-homoserine + H2O <=> L-Threonine + Orthophosphate (R01466, EC 4.2.3.1). Catalysed by threonine synthase: thrC (MC25239_00032).

## Serine biosynthesis, glycerate-3P => serine (module M00020, complete in this genome)
(1) 3-Phospho-D-glycerate <=> 3-Phosphonooxypyruvate. 3-Phospho-D-glycerate + NAD+ <=> 3-Phosphonooxypyruvate + NADH + H+ (R01513, EC 1.1.1.95). Catalysed by D-3-phosphoglycerate dehydrogenase / 2-oxoglutarate reductase: serA (MC25239_00287).
(2) 3-Phosphonooxypyruvate <=> O-Phospho-L-serine. O-Phospho-L-serine + 2-Oxoglutarate <=> 3-Phosphonooxypyruvate + L-Glutamate (R04173, EC 2.6.1.52). Catalysed by phosphoserine aminotransferase: serC (MC25239_01173).
(3) O-Phospho-L-serine => L-Serine. O-Phospho-L-serine + H2O <=> L-Serine + Orthophosphate (R00582, EC 3.1.3.3). Catalysed by phosphoserine phosphatase: serB (MC25239_00437).

## Phenylalanine biosynthesis, chorismate => phenylpyruvate => phenylalanine (module M00024, complete in this genome)
(1) Chorismate <=> Prephenate (R01715, EC 5.4.99.5). Catalysed by chorismate mutase / prephenate dehydratase: pheA (MC25239_00891).
(2) Prephenate => Phenylpyruvate. Prephenate <=> Phenylpyruvate + H2O + CO2 (R01373, EC 4.2.1.51). Catalysed by chorismate mutase / prephenate dehydratase: pheA.
(3) Phenylpyruvate => L-Phenylalanine. L-Phenylalanine + 2-Oxoglutarate <=> Phenylpyruvate + L-Glutamate (R00694, EC 2.6.1.57, 2.6.1.9). Catalysed by histidinol-phosphate aminotransferase: hisC; aromatic-amino-acid transaminase: tyrB (MC25239_01729).

## Tyrosine biosynthesis, chorismate => arogenate => tyrosine (module M00040, complete in this genome)
(1) Chorismate => Prephenate. Reaction R01715 (pheA), as in step 1 of module M00024.
(2) Prephenate => L-Arogenate. Oxaloacetate + L-Arogenate <=> L-Aspartate + Prephenate (R01731, EC 2.6.1.57). Catalysed by aromatic-amino-acid transaminase: tyrB.
(3) L-Arogenate => L-Tyrosine. L-Arogenate + NAD+ <=> L-Tyrosine + CO2 + NADH + H+ (R00732, EC 1.3.1.43). Catalysed by cyclohexadieny/prephenate dehydrogenase / 3-phosphoshikimate 1-carboxyvinyltransferase: aroA.

## Citrate cycle, first carbon oxidation, oxaloacetate => 2-oxoglutarate (module M00010, complete in this genome)
(1) Oxaloacetate + Acetyl-CoA => Citrate. Citrate + CoA <=> Acetyl-CoA + H2O + Oxaloacetate (R00351, EC 2.3.3.1). Catalysed by citrate synthase: gltA (MC25239_00107).
(2) Citrate => Isocitrate. Citrate <=> cis-Aconitate + H2O (R01325, EC 4.2.1.3). Catalysed by aconitate hydratase 2 / 2-methylisocitrate dehydratase: acnB (MC25239_00411). Then: Isocitrate <=> cis-Aconitate + H2O (R01900, EC 4.2.1.3). Catalysed by aconitate hydratase 2 / 2-methylisocitrate dehydratase: acnB. Alternatively: Citrate <=> Isocitrate (R01324, EC 4.2.1.3). Catalysed by aconitate hydratase 2 / 2-methylisocitrate dehydratase: acnB.
(3) Isocitrate => 2-Oxoglutarate. Isocitrate + NADP+ <=> Oxalosuccinate + NADPH + H+ (R01899, EC 1.1.1.42). Catalysed by isocitrate dehydrogenase: icd2 (MC25239_00350). Then: Oxalosuccinate <=> 2-Oxoglutarate + CO2 (R00268, EC 1.1.1.42). Catalysed by isocitrate dehydrogenase: icd2. Alternatively: Isocitrate + NADP+ <=> 2-Oxoglutarate + CO2 + NADPH + H+ (R00267, EC 1.1.1.42). Catalysed by isocitrate dehydrogenase: icd2.

## Arginine biosynthesis, ornithine => arginine (module M00844, complete in this genome)
(1) Carbamoyl phosphate + L-Ornithine => L-Citrulline. Carbamoyl phosphate + L-Ornithine <=> Orthophosphate + L-Citrulline (R01398, EC 2.1.3.3). Catalysed by ornithine carbamoyltransferase: argF (MC25239_00866).
(2) L-Citrulline + L-Aspartate => N-(L-Arginino)succinate. ATP + L-Citrulline + L-Aspartate <=> AMP + Diphosphate + N-(L-Arginino)succinate (R01954, EC 6.3.4.5). Catalysed by argininosuccinate synthase: argG (MC25239_01293).
(3) N-(L-Arginino)succinate => L-Arginine + Fumarate. N-(L-Arginino)succinate <=> Fumarate + L-Arginine (R01086, EC 4.3.2.1). Catalysed by argininosuccinate lyase: argH (MC25239_00057).

## Cysteine biosynthesis, serine => cysteine (module M00021, complete in this genome)
(1) L-Serine => O-Acetyl-L-serine. L-Serine + Acetyl-CoA <=> O-Acetyl-L-serine + CoA (R00586, EC 2.3.1.30). Catalysed by serine O-acetyltransferase: cysE (MC25239_01152).
(2) O-Acetyl-L-serine + Hydrogen sulfide => L-Cysteine. O-Acetyl-L-serine + Hydrogen sulfide <=> L-Cysteine + Acetate (R00897, EC 2.5.1.47). Catalysed by cysteine synthase: cysK (MC25239_01747).

## Lysine biosynthesis, succinyl-DAP pathway, aspartate => lysine (module M00016, partly present)
(1) L-Aspartate => 4-Phospho-L-aspartate. Reaction R00480 (lysC), as in step 1 of module M00018.
(2) 4-Phospho-L-aspartate => L-Aspartate 4-semialdehyde. Reaction R02291 (asd), as in step 2 of module M00018.
(3) L-Aspartate 4-semialdehyde => (2S,4S)-4-Hydroxy-2,3,4,5-tetrahydrodipicolinate. L-Aspartate 4-semialdehyde + Pyruvate <=> (2S,4S)-4-Hydroxy-2,3,4,5-tetrahydrodipicolinate + H2O (R10147, EC 4.3.3.7). Catalysed by 4-hydroxy-tetrahydrodipicolinate synthase: dapA (MC25239_00262).
(4) (2S,4S)-4-Hydroxy-2,3,4,5-tetrahydrodipicolinate => 2,3,4,5-Tetrahydrodipicolinate. 2,3,4,5-Tetrahydrodipicolinate + NAD+ + H2O <=> (2S,4S)-4-Hydroxy-2,3,4,5-tetrahydrodipicolinate + NADH + H+ (R04198, EC 1.17.1.8). Catalysed by 4-hydroxy-tetrahydrodipicolinate reductase: dapB (MC25239_00092). Alternatively: 2,3,4,5-Tetrahydrodipicolinate + NADP+ + H2O <=> (2S,4S)-4-Hydroxy-2,3,4,5-tetrahydrodipicolinate + NADPH + H+ (R04199, EC 1.17.1.8). Catalysed by 4-hydroxy-tetrahydrodipicolinate reductase: dapB.
(5) 2,3,4,5-Tetrahydrodipicolinate => N-Succinyl-2-L-amino-6-oxoheptanedioate. Succinyl-CoA + 2,3,4,5-Tetrahydrodipicolinate + H2O <=> CoA + N-Succinyl-2-L-amino-6-oxoheptanedioate (R04365, EC 2.3.1.117). Catalysed by 2,3,4,5-tetrahydropyridine-2,6-dicarboxylate N-succinyltransferase: dapD (MC25239_00343).
(6) N-Succinyl-2-L-amino-6-oxoheptanedioate => N-Succinyl-LL-2,6-diaminoheptanedioate. Reaction R04475. No gene is listed for this step.
(7) N-Succinyl-LL-2,6-diaminoheptanedioate => LL-2,6-Diaminoheptanedioate. N-Succinyl-LL-2,6-diaminoheptanedioate + H2O <=> Succinate + LL-2,6-Diaminoheptanedioate (R02734, EC 3.5.1.18). Catalysed by succinyl-diaminopimelate desuccinylase: dapE (MC25239_00317).
(8) LL-2,6-Diaminoheptanedioate <=> meso-2,6-Diaminoheptanedioate (R02735, EC 5.1.1.7). Catalysed by diaminopimelate epimerase: dapF (MC25239_01441).
(9) meso-2,6-Diaminoheptanedioate => L-Lysine. meso-2,6-Diaminoheptanedioate <=> L-Lysine + CO2 (R00451, EC 4.1.1.20). Catalysed by diaminopimelate decarboxylase: lysA (MC25239_01440).

## Methionine biosynthesis, aspartate => homoserine => methionine (module M00017, partly present)
(1) L-Aspartate => 4-Phospho-L-aspartate. Reaction R00480 (lysC), as in step 1 of module M00018.
(2) 4-Phospho-L-aspartate => L-Aspartate 4-semialdehyde. Reaction R02291 (asd), as in step 2 of module M00018.
(3) L-Aspartate 4-semialdehyde => L-Homoserine. Reaction R01773 (hom), as in step 3 of module M00018. Alternatively: Reaction R01775 (hom), as in step 3 of module M00018.
(4) L-Homoserine => O-Succinyl-L-homoserine. Succinyl-CoA + L-Homoserine <=> CoA + O-Succinyl-L-homoserine (R01777, EC 2.3.1.46). Catalysed by homoserine O-acetyltransferase/O-succinyltransferase: metX (MC25239_00508).
(5) O-Succinyl-L-homoserine => L-Cystathionine. Reaction R03260. No gene is listed for this step.
(6) From the product of step 3: L-Homoserine => O-Phospho-L-homoserine. Reaction R01771 (thrB), as in step 4 of module M00018.
(7) O-Phospho-L-homoserine => L-Cystathionine. Reaction R13363. No gene is listed for this step.
(8) L-Cystathionine => L-Homocysteine. L-Cystathionine + H2O <=> L-Homocysteine + Ammonia + Pyruvate (R01286, EC 4.4.1.13). Catalysed by cysteine-S-conjugate beta-lyase: metC (MC25239_00093).
(9) L-Homocysteine => L-Methionine. 5-Methyltetrahydropteroyltri-L-glutamate + L-Homocysteine <=> Tetrahydropteroyltri-L-glutamate + L-Methionine (R04405, EC 2.1.1.14). Catalysed by 5-methyltetrahydropteroyltriglutamate--homocysteine methyltransferase: xecA1 (MC25239_01427).

## Glycolysis, core module involving three-carbon compounds (module M00002, partly present)
(1) Glycerone phosphate <=> D-Glyceraldehyde 3-phosphate. D-Glyceraldehyde 3-phosphate <=> Glycerone phosphate (R01015, EC 5.3.1.1). Catalysed by triosephosphate isomerase (TIM): tpiA (MC25239_01686).
(2) D-Glyceraldehyde 3-phosphate <=> 3-Phospho-D-glyceroyl phosphate. D-Glyceraldehyde 3-phosphate + Orthophosphate + NAD+ <=> 3-Phospho-D-glyceroyl phosphate + NADH + H+ (R01061, EC 1.2.1.12). Catalysed by glyceraldehyde 3-phosphate dehydrogenase (phosphorylating): gapA (MC25239_00647), gap (MC25239_01190).
(3) 3-Phospho-D-glyceroyl phosphate <=> 3-Phospho-D-glycerate. ATP + 3-Phospho-D-glycerate <=> ADP + 3-Phospho-D-glyceroyl phosphate (R01512, EC 2.7.2.3). Catalysed by phosphoglycerate kinase: pgk (MC25239_01019).
(4) 3-Phospho-D-glycerate <=> 2-Phospho-D-glycerate. 2-Phospho-D-glycerate <=> 3-Phospho-D-glycerate (R01518, EC 5.4.2.11, 5.4.2.12). Catalysed by 2,3-bisphosphoglycerate-dependent phosphoglycerate mutase: MC25239_00829; 2,3-bisphosphoglycerate-independent phosphoglycerate mutase: gpmI (MC25239_01048).
(5) 2-Phospho-D-glycerate <=> Phosphoenolpyruvate. 2-Phospho-D-glycerate <=> Phosphoenolpyruvate + H2O (R00658, EC 4.2.1.11). Catalysed by enolase 1/2/3: eno (MC25239_01281).
(6) Phosphoenolpyruvate => Pyruvate. Reaction R00200. No gene is listed for this step.

## Pentose phosphate pathway, non-oxidative phase, fructose-6P => ribose-5P (module M00007, partly present)
(1) D-Fructose 6-phosphate + D-Glyceraldehyde 3-phosphate <=> D-Erythrose 4-phosphate + D-Xylulose 5-phosphate (R01067, EC 2.2.1.1). Catalysed by transketolase: tktA (MC25239_00543).
(2) D-Erythrose 4-phosphate + D-Fructose 6-phosphate <=> Sedoheptulose 7-phosphate + D-Glyceraldehyde 3-phosphate. Reaction R08575. No gene is listed for this step.
(3) Sedoheptulose 7-phosphate + D-Glyceraldehyde 3-phosphate <=> D-Ribose 5-phosphate + D-Xylulose 5-phosphate (R01641, EC 2.2.1.1). Catalysed by transketolase: tktA.
(4) D-Xylulose 5-phosphate <=> D-Ribulose 5-phosphate. D-Ribulose 5-phosphate <=> D-Xylulose 5-phosphate (R01529, EC 5.1.3.1). Catalysed by ribulose-phosphate 3-epimerase: rpe (MC25239_01060).
(5) D-Ribulose 5-phosphate <=> D-Ribose 5-phosphate. D-Ribose 5-phosphate <=> D-Ribulose 5-phosphate (R01056, EC 5.3.1.6). Catalysed by ribose 5-phosphate isomerase A: rpiA (MC25239_01066).

## Tyrosine biosynthesis, chorismate => HPP => tyrosine (module M00025, partly present)
(1) Chorismate => Prephenate. Reaction R01715 (pheA), as in step 1 of module M00024.
(2) Prephenate => 3-(4-Hydroxyphenyl)pyruvate. Prephenate + NAD+ <=> 3-(4-Hydroxyphenyl)pyruvate + CO2 + NADH + H+ (R01728, EC 1.3.1.12). Catalysed by cyclohexadieny/prephenate dehydrogenase / 3-phosphoshikimate 1-carboxyvinyltransferase: aroA.
(3) 3-(4-Hydroxyphenyl)pyruvate => L-Tyrosine. L-Tyrosine + 2-Oxoglutarate <=> 3-(4-Hydroxyphenyl)pyruvate + L-Glutamate (R00734, EC 2.6.1.57, 2.6.1.9). Catalysed by histidinol-phosphate aminotransferase: hisC; aromatic-amino-acid transaminase: tyrB.

## Isoleucine biosynthesis, pyruvate => 2-oxobutanoate (module M00535, partly present)
(1) Pyruvate => (R)-2-Methylmalate. Reaction R07399. No gene is listed for this step.
(2) (R)-2-Methylmalate => 2-Methylmaleate. (R)-2-Methylmalate <=> 2-Methylmaleate + H2O (R03896, EC 4.2.1.35). Catalysed by 3-isopropylmalate/(R)-2-methylmalate dehydratase large subunit: leuC (MC25239_01014); 3-isopropylmalate/(R)-2-methylmalate dehydratase small subunit: leuD1 (MC25239_01013).
(3) 2-Methylmaleate => D-erythro-3-Methylmalate. 2-Methylmaleate + H2O <=> D-erythro-3-Methylmalate (R03898, EC 4.2.1.35). Catalysed by 3-isopropylmalate/(R)-2-methylmalate dehydratase large subunit: leuC; 3-isopropylmalate/(R)-2-methylmalate dehydratase small subunit: leuD1.
(4) D-erythro-3-Methylmalate => 2-Oxobutanoate. 2-Oxobutanoate + CO2 + NADH + H+ <=> D-erythro-3-Methylmalate + NAD+ (R00994, EC 1.1.1.85). Catalysed by 3-isopropylmalate dehydrogenase: leuB (MC25239_01011).

## Further reactions
L-Glutamate => N-Acetyl-L-glutamate. Acetyl-CoA + L-Glutamate <=> CoA + N-Acetyl-L-glutamate (R00259, EC 2.3.1.1). Catalysed by amino-acid N-acetyltransferase: argA (MC25239_00153).
N-Acetyl-L-glutamate => N-Acetyl-L-glutamate 5-phosphate. ATP + N-Acetyl-L-glutamate <=> ADP + N-Acetyl-L-glutamate 5-phosphate (R02649, EC 2.7.2.8). Catalysed by acetylglutamate kinase: argB (MC25239_01232).
L-Threonine => 2-Oxobutanoate. L-Threonine <=> 2-Oxobutanoate + Ammonia (R00996, EC 4.3.1.19). Catalysed by threonine dehydratase: ilvA (MC25239_00708).
L-Methionine => S-Adenosyl-L-methionine. Orthophosphate + Diphosphate + S-Adenosyl-L-methionine <=> ATP + L-Methionine + H2O (R00177, EC 2.5.1.6). Catalysed by S-adenosylmethionine synthetase: metK (MC25239_00639).
L-Arginine => L-Ornithine + Urea. L-Arginine + H2O <=> L-Ornithine + Urea (R00551, EC 3.5.3.1). Catalysed by arginase: rocF (MC25239_00022).
D-Fructose 1,6-bisphosphate <=> D-Glyceraldehyde 3-phosphate. D-Fructose 1,6-bisphosphate <=> Glycerone phosphate + D-Glyceraldehyde 3-phosphate (R01068, EC 4.1.2.13). Catalysed by fructose-bisphosphate aldolase, class II: fda (MC25239_01017).
(S)-1-Pyrroline-5-carboxylate => L-Proline. L-Proline + NADP+ <=> (S)-1-Pyrroline-5-carboxylate + NADPH + H+ (R01251, EC 1.5.1.2). Catalysed by pyrroline-5-carboxylate reductase: proC (MC25239_01541).
L-Arogenate => L-Phenylalanine. L-Arogenate <=> L-Phenylalanine + H2O + CO2 (R00691, EC 4.2.1.51). Catalysed by chorismate mutase / prephenate dehydratase: pheA.
D-Ribose 5-phosphate => 5-Phospho-alpha-D-ribose 1-diphosphate. ATP + D-Ribose 5-phosphate <=> AMP + 5-Phospho-alpha-D-ribose 1-diphosphate (R01049, EC 2.7.6.1). Catalysed by ribose-phosphate pyrophosphokinase: prs (MC25239_00212).
L-Aspartate 4-semialdehyde => L-2,4-Diaminobutanoate. L-Glutamate + L-Aspartate 4-semialdehyde <=> 2-Oxoglutarate + L-2,4-Diaminobutanoate (R06977, EC 2.6.1.76). Catalysed by diaminobutyrate-2-oxoglutarate transaminase: dat (MC25239_00379).
3-Methyl-2-oxobutanoic acid => alpha-Isopropylmalate. alpha-Isopropylmalate + CoA <=> Acetyl-CoA + 3-Methyl-2-oxobutanoic acid + H2O (R01213, EC 2.3.3.13). Catalysed by 2-isopropylmalate synthase: leuA (MC25239_01170).
alpha-Isopropylmalate => (2R,3S)-3-Isopropylmalate. (2R,3S)-3-Isopropylmalate <=> alpha-Isopropylmalate (R10170, EC 4.2.1.33). Catalysed by 3-isopropylmalate/(R)-2-methylmalate dehydratase large subunit: leuC; 3-isopropylmalate/(R)-2-methylmalate dehydratase small subunit: leuD1.
(2R,3S)-3-Isopropylmalate => 4-Methyl-2-oxopentanoate. (2R,3S)-3-Isopropylmalate + NAD+ <=> 4-Methyl-2-oxopentanoate + CO2 + NADH + H+ (R10052, EC 1.1.1.85). Catalysed by 3-isopropylmalate dehydrogenase: leuB.
L-Glutamate => L-Glutamine. ATP + L-Glutamate + Ammonia <=> ADP + Orthophosphate + L-Glutamine (R00253, EC 6.3.1.2). Catalysed by glutamine synthetase: glnA (MC25239_01069).
Glycine <=> L-Serine. 5,10-Methylenetetrahydrofolate + Glycine + H2O <=> Tetrahydrofolate + L-Serine (R00945, EC 2.1.2.1). Catalysed by glycine hydroxymethyltransferase: glyA2 (MC25239_01550).
L-Serine => Pyruvate. L-Serine <=> Pyruvate + Ammonia (R00220, EC 4.3.1.17, 4.3.1.19). Catalysed by L-serine dehydratase: sdaA (MC25239_01029); threonine dehydratase: ilvA.
2-Oxoglutarate <=> L-Glutamate. L-Alanine + 2-Oxoglutarate <=> Pyruvate + L-Glutamate (R00258, EC 2.6.1.2). Catalysed by alanine-synthesizing transaminase: aspC (MC25239_01104).
(S)-1-Pyrroline-5-carboxylate => L-Proline. L-Proline + NAD+ <=> (S)-1-Pyrroline-5-carboxylate + NADH + H+ (R01248, EC 1.5.1.2). Catalysed by pyrroline-5-carboxylate reductase: proC.
O-Phospho-L-serine => L-Cysteine. O-Phospho-L-serine + Hydrogen sulfide <=> L-Cysteine + Orthophosphate (R07274, EC 2.5.1.47). Catalysed by cysteine synthase: cysK.
O-Acetyl-L-serine => S-Sulfo-L-cysteine. O-Acetyl-L-serine + Thiosulfate <=> S-Sulfo-L-cysteine + Acetate (R03132, EC 2.5.1.144). Catalysed by S-sulfo-L-cysteine synthase (O-acetyl-L-serine-dependent): cysM (MC25239_00185).
L-Histidinol => L-Histidine. L-Histidinol + 2 NAD+ + H2O <=> L-Histidine + 2 NADH + 2 H+ (R01158, EC 1.1.1.23). Catalysed by histidinol dehydrogenase: hisD.
L-Leucine <=> 4-Methyl-2-oxopentanoate. L-Leucine + 2-Oxoglutarate <=> 4-Methyl-2-oxopentanoate + L-Glutamate (R01090, EC 2.6.1.42). Catalysed by branched-chain amino acid aminotransferase: ilvE.

## Modules complete in this genome
Valine/isoleucine biosynthesis, pyruvate => valine / 2-oxobutanoate => isoleucine (M00019)
Serine biosynthesis, glycerate-3P => serine (M00020)
Cysteine biosynthesis, serine => cysteine (M00021)
Shikimate pathway, phosphoenolpyruvate + erythrose-4P => chorismate (M00022)
Tryptophan biosynthesis, chorismate => tryptophan (M00023)
Phenylalanine biosynthesis, chorismate => phenylpyruvate => phenylalanine (M00024)
Histidine biosynthesis, PRPP => histidine (M00026)
Tyrosine biosynthesis, chorismate => arogenate => tyrosine (M00040)
Citrate cycle, first carbon oxidation, oxaloacetate => 2-oxoglutarate (M00010)
PRPP biosynthesis, ribose-5P => PRPP (M00005)
Threonine biosynthesis, aspartate => homoserine => threonine (M00018)
Isoleucine biosynthesis, threonine => 2-oxobutanoate => isoleucine (M00570)
Leucine biosynthesis, 2-oxoisovalerate => 2-oxoisocaproate (M00432)
Arginine biosynthesis, ornithine => arginine (M00844)
